Folate Metabolism in an organism or community that the file does not name
Subsystem of iJL208 with inactive CHTNDAe (jclachance/iJL208), a genome-scale metabolic model of an organism or community that the file does not name. It holds 5 reactions and 3 genes.

1. Dihydrofolate reductase
   7,8-Dihydrofolate + NADP+ ⇌ Folate + NADPH  (cytosol)
   Genes: Mfl383

2. Aminomethyltransferase, EC 2.1.2.10
   5-Formyltetrahydrofolate + H+ ⇌ H2O + 5,10-Methenyltetrahydrofolate  (cytosol)

3. methenyltetrahydrofolate cyclohydrolase, EC 1.5.1.15, 3.5.4.9
   H2O + 5,10-Methenyltetrahydrofolate ⇌ 10-Formyltetrahydrofolate + H+  (cytosol)
   Genes: Mfl167

4. methylenetetrahydrofolate dehydrogenase (NADP), EC 1.5.1.5
   5,10-Methylenetetrahydrofolate + NADP+ ⇌ 5,10-Methenyltetrahydrofolate + NADPH  (cytosol)
   Genes: Mfl167

5. 5-formethyltetrahydrofolate cyclo-ligase, EC 6.3.3.2
   5-Formyltetrahydrofolate + ATP → ADP + 5,10-Methenyltetrahydrofolate + Phosphate  (cytosol)
   Genes: Mfl250